# Metabolic pathways - Calditerrivibrio nitroreducens (part 3 of 5)
KEGG pathway cni01100
Organism: Calditerrivibrio nitroreducens (Prokaryotes > Bacteria > Deferribacterota > Calditerrivibrio)
The steps and any description are KEGG's general ones. This genome's genes are matched to them by orthology.

## KDO2-lipid A biosynthesis, Raetz pathway, LpxL-LpxM type (module M00060, partly present)
2. UDP-3-O-(3-hydroxytetradecanoyl)-N-acetylglucosamine <=> UDP-3-O-(3-hydroxytetradecanoyl)-D-glucosamine. UDP-3-O-(3-hydroxytetradecanoyl)-N-acetylglucosamine + H2O <=> UDP-3-O-(3-hydroxytetradecanoyl)-D-glucosamine + Acetate (R04587, EC 3.5.1.108). Catalysed by UDP-3-O-[3-hydroxymyristoyl] N-acetylglucosamine deacetylase: Calni_0105.
3. UDP-3-O-(3-hydroxytetradecanoyl)-D-glucosamine <=> UDP-2,3-bis(3-hydroxytetradecanoyl)glucosamine. UDP-3-O-(3-hydroxytetradecanoyl)-D-glucosamine + (3R)-3-Hydroxytetradecanoyl-[acyl-carrier protein] <=> UDP-2,3-bis(3-hydroxytetradecanoyl)glucosamine + Acyl-carrier protein (R04550, EC 2.3.1.191). Catalysed by UDP-3-O-[3-hydroxymyristoyl] glucosamine N-acyltransferase: Calni_0302.
4. UDP-2,3-bis(3-hydroxytetradecanoyl)glucosamine <=> Lipid X. UDP-2,3-bis(3-hydroxytetradecanoyl)glucosamine + H2O <=> UMP + Lipid X (R04549, EC 3.6.1.54). Catalysed by UDP-2,3-diacylglucosamine hydrolase: Calni_0306.
5. UDP-2,3-bis(3-hydroxytetradecanoyl)glucosamine + Lipid X <=> Lipid A disaccharide. UDP-2,3-bis(3-hydroxytetradecanoyl)glucosamine + Lipid X <=> UDP + Lipid A disaccharide (R04606, EC 2.4.1.182). Catalysed by lipid-A-disaccharide synthase: Calni_1459.
6. Lipid A disaccharide <=> 2,3,2'3'-Tetrakis(3-hydroxytetradecanoyl)-D-glucosaminyl-1,6-beta-D-glucosamine 1,4'-bisphosphate. ATP + Lipid A disaccharide <=> ADP + 2,3,2'3'-Tetrakis(3-hydroxytetradecanoyl)-D-glucosaminyl-1,6-beta-D-glucosamine 1,4'-bisphosphate (R04657, EC 2.7.1.130). Catalysed by tetraacyldisaccharide 4'-kinase: Calni_1053.
7. 2,3,2'3'-Tetrakis(3-hydroxytetradecanoyl)-D-glucosaminyl-1,6-beta-D-glucosamine 1,4'-bisphosphate <=> 3-Deoxy-D-manno-octulosonyl-lipid IV(A). 2,3,2'3'-Tetrakis(3-hydroxytetradecanoyl)-D-glucosaminyl-1,6-beta-D-glucosamine 1,4'-bisphosphate + CMP-3-deoxy-D-manno-octulosonate <=> 3-Deoxy-D-manno-octulosonyl-lipid IV(A) + CMP (R04658, EC 2.4.99.12). Catalysed by 3-deoxy-D-manno-octulosonic-acid transferase: Calni_1073.
8. 3-Deoxy-D-manno-octulosonyl-lipid IV(A) <=> KDO2-lipid IVA. 3-Deoxy-D-manno-octulosonyl-lipid IV(A) + CMP-3-deoxy-D-manno-octulosonate <=> KDO2-lipid IVA + CMP (R05074, EC 2.4.99.13). Catalysed by 3-deoxy-D-manno-octulosonic-acid transferase: Calni_1073.
9. KDO2-lipid IVA <=> Lauroyl-KDO2-lipid IV(A). Reaction R05146. No gene is listed for this step.
10. Lauroyl-KDO2-lipid IV(A) <=> KDO2-lipid A. Reaction R05075. No gene is listed for this step.

## C5 isoprenoid biosynthesis, non-mevalonate pathway (module M00096, partly present)
1. D-Glyceraldehyde 3-phosphate + Pyruvate <=> 1-Deoxy-D-xylulose 5-phosphate. Pyruvate + D-Glyceraldehyde 3-phosphate <=> 1-Deoxy-D-xylulose 5-phosphate + CO2 (R05636, EC 2.2.1.7). Catalysed by 1-deoxy-D-xylulose-5-phosphate synthase: Calni_0275.
2. 1-Deoxy-D-xylulose 5-phosphate <=> 2-C-Methyl-D-erythritol 4-phosphate. 2-C-Methyl-D-erythritol 4-phosphate + NADP+ <=> 1-Deoxy-D-xylulose 5-phosphate + NADPH + H+ (R05688, EC 1.1.1.267). Catalysed by 1-deoxy-D-xylulose-5-phosphate reductoisomerase: Calni_1999.
3. 2-C-Methyl-D-erythritol 4-phosphate <=> 4-(Cytidine 5'-diphospho)-2-C-methyl-D-erythritol. 2-C-Methyl-D-erythritol 4-phosphate + CTP <=> 4-(Cytidine 5'-diphospho)-2-C-methyl-D-erythritol + Diphosphate (R05633, EC 2.7.7.60). Catalysed by 2-C-methyl-D-erythritol 4-phosphate cytidylyltransferase: Calni_1095.
4. 4-(Cytidine 5'-diphospho)-2-C-methyl-D-erythritol <=> 2-Phospho-4-(cytidine 5'-diphospho)-2-C-methyl-D-erythritol. 4-(Cytidine 5'-diphospho)-2-C-methyl-D-erythritol + ATP <=> 2-Phospho-4-(cytidine 5'-diphospho)-2-C-methyl-D-erythritol + ADP (R05634, EC 2.7.1.148). Catalysed by 4-diphosphocytidyl-2-C-methyl-D-erythritol kinase: Calni_0238.
5. 2-Phospho-4-(cytidine 5'-diphospho)-2-C-methyl-D-erythritol <=> 2-C-Methyl-D-erythritol 2,4-cyclodiphosphate. 2-Phospho-4-(cytidine 5'-diphospho)-2-C-methyl-D-erythritol <=> 2-C-Methyl-D-erythritol 2,4-cyclodiphosphate + CMP (R05637, EC 4.6.1.12). Catalysed by 2-C-methyl-D-erythritol 2,4-cyclodiphosphate synthase: Calni_0748.
6. 2-C-Methyl-D-erythritol 2,4-cyclodiphosphate <=> 1-Hydroxy-2-methyl-2-butenyl 4-diphosphate. 2-C-Methyl-D-erythritol 2,4-cyclodiphosphate + 2 Reduced ferredoxin <=> 1-Hydroxy-2-methyl-2-butenyl 4-diphosphate + H2O + 2 Oxidized ferredoxin (R08689, EC 1.17.7.1). Catalysed by (E)-4-hydroxy-3-methylbut-2-enyl-diphosphate synthase: Calni_1131. Alternatively: 1-Hydroxy-2-methyl-2-butenyl 4-diphosphate + H2O + Oxidized flavodoxin <=> 2-C-Methyl-D-erythritol 2,4-cyclodiphosphate + Reduced flavodoxin (R10859, EC 1.17.7.3). Catalysed by (E)-4-hydroxy-3-methylbut-2-enyl-diphosphate synthase: Calni_1131.
7. 1-Hydroxy-2-methyl-2-butenyl 4-diphosphate <=> Isopentenyl diphosphate. 1-Hydroxy-2-methyl-2-butenyl 4-diphosphate + 2 Reduced ferredoxin + 2 H+ <=> Isopentenyl diphosphate + 2 Oxidized ferredoxin + H2O (R05884, EC 1.17.7.4). Catalysed by 4-hydroxy-3-methylbut-2-en-1-yl diphosphate reductase: Calni_0094.
8. Isopentenyl diphosphate <=> Dimethylallyl diphosphate. Reaction R01123. No gene is listed for this step.

## Heme biosynthesis, bacteria, glutamyl-tRNA => coproporphyrin III => heme (module M00926, partly present)
1. L-Glutamyl-tRNA(Glu) <=> (S)-4-Amino-5-oxopentanoate. Reaction R04109 (Calni_1982), as in step 2 of module M00121.
2. (S)-4-Amino-5-oxopentanoate <=> 5-Aminolevulinate. Reaction R02272 (Calni_1475, Calni_1542, Calni_1908), as in step 3 of module M00121.
3. 5-Aminolevulinate <=> Porphobilinogen. Reaction R00036 (Calni_0182), as in step 4 of module M00121.
4. Porphobilinogen <=> Hydroxymethylbilane. Reaction R00084 (Calni_1981), as in step 5 of module M00121.
5. Hydroxymethylbilane <=> Uroporphyrinogen III. Reaction R03165 (Calni_1980), as in step 6 of module M00121.
6. Uroporphyrinogen III <=> Coproporphyrinogen III. Reaction R03197 (Calni_1756), as in step 7 of module M00121.
7. Coproporphyrinogen III <=> Coproporphyrin III. Coproporphyrinogen III + 3 Oxygen <=> Coproporphyrin III + 3 Hydrogen peroxide (R04178, EC 1.3.3.15). Catalysed by protoporphyrinogen/coproporphyrinogen III oxidase: Calni_0746.
8. Coproporphyrin III <=> Fe-coproporphyrin III. Fe-coproporphyrin III + 2 H+ <=> Coproporphyrin III + Fe2+ (R11329, EC 4.99.1.9). Catalysed by protoporphyrin/coproporphyrin ferrochelatase: Calni_1757.
9. Fe-coproporphyrin III <=> Heme. Reaction R11522. No gene is listed for this step.

## Thiamine biosynthesis, prokaryotes, AIR (+ DXP/tyrosine) => TMP/TPP (module M00127, partly present)
1. Sulfur-carrier protein <=> Adenylyl-[sulfur-carrier protein]. Sulfur-carrier protein + ATP <=> Adenylyl-[sulfur-carrier protein] + Diphosphate (R07459, EC 2.7.7.73). Catalysed by sulfur carrier protein ThiS adenylyltransferase: Calni_0070.
2. Adenylyl-[sulfur-carrier protein] <=> Thiocarboxy-[sulfur-carrier protein]. Reaction R07461. No gene is listed for this step.
3. New starting compound: L-Tyrosine <=> Iminoglycine. L-Tyrosine + S-Adenosyl-L-methionine + Reduced acceptor <=> Iminoglycine + 4-Cresol + 5'-Deoxyadenosine + L-Methionine + Acceptor (R10246, EC 4.1.99.19). Catalysed by 2-iminoacetate synthase: Calni_0488.
4. 1-Deoxy-D-xylulose 5-phosphate + Iminoglycine + Thiocarboxy-[sulfur-carrier protein] <=> 2-[(2R,5Z)-2-Carboxy-4-methylthiazol-5(2H)-ylidene]ethyl phosphate. 1-Deoxy-D-xylulose 5-phosphate + Iminoglycine + Thiocarboxy-[sulfur-carrier protein] <=> 2-[(2R,5Z)-2-Carboxy-4-methylthiazol-5(2H)-ylidene]ethyl phosphate + Sulfur-carrier protein + 2 H2O (R10247, EC 2.8.1.10). Catalysed by thiazole synthase: Calni_0489.
5. 2-[(2R,5Z)-2-Carboxy-4-methylthiazol-5(2H)-ylidene]ethyl phosphate <=> 2-(2-Carboxy-4-methylthiazol-5-yl)ethyl phosphate. Reaction R09977. No gene is listed for this step.
6. New starting compound: Aminoimidazole ribotide <=> 4-Amino-2-methyl-5-(phosphooxymethyl)pyrimidine. Aminoimidazole ribotide + S-Adenosyl-L-methionine <=> 4-Amino-2-methyl-5-(phosphooxymethyl)pyrimidine + 5'-Deoxyadenosine + L-Methionine + Formate + CO (R03472, EC 4.1.99.17). Catalysed by phosphomethylpyrimidine synthase: Calni_0757.
7. 4-Amino-2-methyl-5-(phosphooxymethyl)pyrimidine <=> 4-Amino-5-hydroxymethyl-2-methylpyrimidine diphosphate. ATP + 4-Amino-2-methyl-5-(phosphooxymethyl)pyrimidine <=> ADP + 4-Amino-5-hydroxymethyl-2-methylpyrimidine diphosphate (R04509, EC 2.7.4.7). Catalysed by hydroxymethylpyrimidine/phosphomethylpyrimidine kinase: Calni_0108.
8. 4-Amino-5-hydroxymethyl-2-methylpyrimidine diphosphate + 2-(2-Carboxy-4-methylthiazol-5-yl)ethyl phosphate <=> Thiamin monophosphate. 4-Amino-5-hydroxymethyl-2-methylpyrimidine diphosphate + 2-(2-Carboxy-4-methylthiazol-5-yl)ethyl phosphate <=> Thiamin monophosphate + Diphosphate + CO2 (R10712, EC 2.5.1.3). Catalysed by thiamine-phosphate pyrophosphorylase: Calni_0756.
9. Thiamin monophosphate <=> Thiamin diphosphate. ATP + Thiamin monophosphate <=> ADP + Thiamin diphosphate (R00617, EC 2.7.4.16). Catalysed by thiamine-monophosphate kinase: Calni_0755.

## De novo pyrimidine biosynthesis, glutamine (+ PRPP) => UMP (module M00051, partly present)
1. L-Glutamine <=> Carbamoyl phosphate. 2 ATP + L-Glutamine + HCO3- + H2O <=> 2 ADP + Orthophosphate + L-Glutamate + Carbamoyl phosphate (R00575, EC 6.3.5.5). Catalysed by carbamoyl-phosphate synthase large subunit: Calni_1006; carbamoyl-phosphate synthase small subunit: Calni_0047.
2. Carbamoyl phosphate <=> N-Carbamoyl-L-aspartate. Carbamoyl phosphate + L-Aspartate <=> Orthophosphate + N-Carbamoyl-L-aspartate (R01397, EC 2.1.3.2). Catalysed by aspartate carbamoyltransferase catalytic subunit: Calni_0902.
3. N-Carbamoyl-L-aspartate <=> (S)-Dihydroorotate. (S)-Dihydroorotate + H2O <=> N-Carbamoyl-L-aspartate (R01993, EC 3.5.2.3). Catalysed by dihydroorotase: Calni_0901.
4. (S)-Dihydroorotate <=> Orotate. (S)-Dihydroorotate + Fumarate <=> Orotate + Succinate (R01867, EC 1.3.98.1). Catalysed by dihydroorotate dehydrogenase (fumarate): Calni_0761. Alternatively: (S)-Dihydroorotate + NAD+ <=> Orotate + H+ + NADH (R01869, EC 1.3.1.14). Catalysed by dihydroorotate dehydrogenase electron transfer subunit: Calni_1007; dihydroorotate dehydrogenase (NAD+) catalytic subunit: Calni_1008.
5. Orotate + 5-Phospho-alpha-D-ribose 1-diphosphate <=> Orotidine 5'-phosphate. Orotidine 5'-phosphate + Diphosphate <=> Orotate + 5-Phospho-alpha-D-ribose 1-diphosphate (R01870, EC 2.4.2.10). Catalysed by orotate phosphoribosyltransferase: Calni_0989.
6. Orotidine 5'-phosphate <=> UMP. Orotidine 5'-phosphate <=> UMP + CO2 (R00965, EC 4.1.1.23). Catalysed by orotidine-5'-phosphate decarboxylase: Calni_0988.

## Cobalamin biosynthesis, aerobic, uroporphyrinogen III => precorrin 2 => cobyrinate a,c-diamide (module M00925, partly present)
1. Uroporphyrinogen III <=> Precorrin 2. Reaction R03194 (Calni_2115), as in step 1 of module M00924.
2. Precorrin 2 <=> Precorrin 3A. S-Adenosyl-L-methionine + Precorrin 2 <=> S-Adenosyl-L-homocysteine + Precorrin 3A + H+ (R03948, EC 2.1.1.130). Catalysed by precorrin-2/cobalt-factor-2 C20-methyltransferase: Calni_2116.
3. Precorrin 3A <=> Precorrin 3B. Reaction R05217. No gene is listed for this step.
4. Precorrin 3B <=> Precorrin 4. S-Adenosyl-L-methionine + Precorrin 3B <=> S-Adenosyl-L-homocysteine + Precorrin 4 (R05180, EC 2.1.1.131). Catalysed by precorrin-3B C17-methyltransferase / cobalt-factor III methyltransferase: Calni_2127.
5. Precorrin 4 <=> Precorrin 5. S-Adenosyl-L-methionine + Precorrin 4 <=> S-Adenosyl-L-homocysteine + Precorrin 5 (R05181, EC 2.1.1.133). Catalysed by precorrin-4/cobalt-precorrin-4 C11-methyltransferase: Calni_2125.
6. Precorrin 5 <=> Precorrin 6X. Reaction R05219. No gene is listed for this step.
7. Precorrin 6X <=> Precorrin 6Y. Precorrin 6Y + NADP+ <=> Precorrin 6X + NADPH + H+ (R05150, EC 1.3.1.54). Catalysed by precorrin-6A/cobalt-precorrin-6A reductase: Calni_2118.
8. Precorrin 6Y <=> Precorrin 8X. Reaction R05149. No gene is listed for this step.
9. Precorrin 8X <=> Hydrogenobyrinate (R05177, EC 5.4.99.61). Catalysed by precorrin-8X/cobalt-precorrin-8 methylmutase: Calni_2117.
10. Hydrogenobyrinate <=> Hydrogenobyrinate a,c diamide. Hydrogenobyrinate + 2 L-Glutamine + 2 ATP + 2 H2O <=> Hydrogenobyrinate a,c diamide + 2 Orthophosphate + 2 L-Glutamate + 2 ADP (R05224, EC 6.3.5.9). Catalysed by cobyrinic acid a,c-diamide synthase: Calni_2110.
11. Hydrogenobyrinate a,c diamide <=> Cob(II)yrinate a,c diamide. Reaction R05227. No gene is listed for this step.

## PreQ1 biosynthesis, GTP => 7-Aminomethyl-7-deazaguanine (module M00988, partly present)
1. GTP <=> Formamidopyrimidine nucleoside triphosphate. Reaction R00428 (Calni_0405), as in step 1 of module M00126.
2. Formamidopyrimidine nucleoside triphosphate <=> 2,5-Diaminopyrimidine nucleoside triphosphate. Reaction R05046 (Calni_0405), as in step 2 of module M00126.
3. 2,5-Diaminopyrimidine nucleoside triphosphate <=> 2,5-Diamino-6-(5'-triphosphoryl-3',4'-trihydroxy-2'-oxopentyl)-amino-4-oxopyrimidine. Reaction R05048 (Calni_0405), as in step 3 of module M00126.
4. 2,5-Diamino-6-(5'-triphosphoryl-3',4'-trihydroxy-2'-oxopentyl)-amino-4-oxopyrimidine <=> 7,8-Dihydroneopterin 3'-triphosphate. Reaction R04639 (Calni_0405), as in step 4 of module M00126.
5. 7,8-Dihydroneopterin 3'-triphosphate <=> 6-Carboxy-5,6,7,8-tetrahydropterin. 7,8-Dihydroneopterin 3'-triphosphate + H2O <=> 6-Carboxy-5,6,7,8-tetrahydropterin + Acetaldehyde + Triphosphate (R09959, EC 4.1.2.50). Catalysed by 6-pyruvoyltetrahydropterin/6-carboxytetrahydropterin synthase: Calni_1563.
6. 6-Carboxy-5,6,7,8-tetrahydropterin <=> 7-Carboxy-7-carbaguanine. 6-Carboxy-5,6,7,8-tetrahydropterin <=> 7-Carboxy-7-carbaguanine + Ammonia (R10002, EC 4.3.99.3). Catalysed by 7-carboxy-7-deazaguanine synthase: Calni_1562.
7. 7-Carboxy-7-carbaguanine <=> 7-Cyano-7-carbaguanine. 2 ATP + Ammonia + 7-Carboxy-7-carbaguanine <=> 2 AMP + 2 Diphosphate + 7-Cyano-7-carbaguanine (R09978, EC 6.3.4.20). Catalysed by 7-cyano-7-deazaguanine synthase: Calni_1217.
8. 7-Cyano-7-carbaguanine <=> 7-Aminomethyl-7-carbaguanine. Reaction R07605. No gene is listed for this step.

## Shikimate pathway, phosphoenolpyruvate + erythrose-4P => chorismate (module M00022, partly present)
1. Phosphoenolpyruvate + D-Erythrose 4-phosphate <=> 2-Dehydro-3-deoxy-D-arabino-heptonate 7-phosphate. Phosphoenolpyruvate + D-Erythrose 4-phosphate + H2O <=> 2-Dehydro-3-deoxy-D-arabino-heptonate 7-phosphate + Orthophosphate (R01826, EC 2.5.1.54). Catalysed by 3-deoxy-7-phosphoheptulonate synthase: Calni_0715, Calni_1859; 3-deoxy-7-phosphoheptulonate synthase: Calni_0090, Calni_1357.
2. 2-Dehydro-3-deoxy-D-arabino-heptonate 7-phosphate <=> 3-Dehydroquinate. 2-Dehydro-3-deoxy-D-arabino-heptonate 7-phosphate <=> 3-Dehydroquinate + Orthophosphate (R03083, EC 4.2.3.4). Catalysed by 3-dehydroquinate synthase: Calni_0228.
3. 3-Dehydroquinate <=> 3-Dehydroshikimate. 3-Dehydroquinate <=> 3-Dehydroshikimate + H2O (R03084, EC 4.2.1.10). Catalysed by 3-dehydroquinate dehydratase II: Calni_0231.
4. 3-Dehydroshikimate <=> Shikimate. Reaction R02413. No gene is listed for this step.
5. Shikimate <=> Shikimate 3-phosphate. ATP + Shikimate <=> ADP + Shikimate 3-phosphate (R02412, EC 2.7.1.71). Catalysed by shikimate kinase: Calni_0227.
6. Shikimate 3-phosphate <=> 5-O-(1-Carboxyvinyl)-3-phosphoshikimate. Phosphoenolpyruvate + Shikimate 3-phosphate <=> Orthophosphate + 5-O-(1-Carboxyvinyl)-3-phosphoshikimate (R03460, EC 2.5.1.19). Catalysed by 3-phosphoshikimate 1-carboxyvinyltransferase: Calni_0092.
7. 5-O-(1-Carboxyvinyl)-3-phosphoshikimate <=> Chorismate. 5-O-(1-Carboxyvinyl)-3-phosphoshikimate <=> Chorismate + Orthophosphate (R01714, EC 4.2.3.5). Catalysed by chorismate synthase: Calni_1343.

## Methionine biosynthesis, aspartate => homoserine => methionine (module M00017, partly present)
1. L-Aspartate <=> 4-Phospho-L-aspartate. Reaction R00480 (Calni_0869), as in step 1 of module M00527.
2. 4-Phospho-L-aspartate <=> L-Aspartate 4-semialdehyde. Reaction R02291 (Calni_0996), as in step 2 of module M00527.
3. L-Aspartate 4-semialdehyde <=> L-Homoserine. L-Homoserine + NAD+ <=> L-Aspartate 4-semialdehyde + NADH + H+ (R01773, EC 1.1.1.3). Catalysed by homoserine dehydrogenase: Calni_0867. Alternatively: L-Homoserine + NADP+ <=> L-Aspartate 4-semialdehyde + NADPH + H+ (R01775, EC 1.1.1.3). Catalysed by homoserine dehydrogenase: Calni_0867.
4. L-Homoserine <=> O-Succinyl-L-homoserine. Succinyl-CoA + L-Homoserine <=> CoA + O-Succinyl-L-homoserine (R01777, EC 2.3.1.46). Catalysed by homoserine O-acetyltransferase/O-succinyltransferase: Calni_1398.
5. O-Succinyl-L-homoserine <=> L-Cystathionine. Reaction R03260. No gene is listed for this step.
6. From the product of step 3: L-Homoserine <=> O-Phospho-L-homoserine. Reaction R01771. No gene is listed for this step.
7. O-Phospho-L-homoserine <=> L-Cystathionine. Reaction R13363. No gene is listed for this step.
8. L-Cystathionine <=> L-Homocysteine. Reaction R01286. No gene is listed for this step.
9. L-Homocysteine <=> L-Methionine. 5-Methyltetrahydrofolate + L-Homocysteine <=> Tetrahydrofolate + L-Methionine (R00946, EC 2.1.1.13). Catalysed by 5-methyltetrahydrofolate--homocysteine methyltransferase: Calni_0247.

## Pyrimidine deoxyribonucleotide biosynthesis, UDP => dTTP (module M00938, partly present)
1. UDP <=> dUDP. Reaction R02018 (Calni_0614), as in step 7 of module M00053.
2. dUDP <=> dUTP. Reaction R02331 (Calni_1237), as in step 8 of module M00053.
3. dUTP <=> dUMP. dUTP + H2O <=> dUMP + Diphosphate (R02100, EC 3.6.1.23). Catalysed by dUTP diphosphatase: Calni_0915.
4. dUMP <=> dTMP. 5,10-Methylenetetrahydrofolate + dUMP + NADPH + H+ <=> Tetrahydrofolate + dTMP + NADP+ (R06613, EC 2.1.1.148). Catalysed by thymidylate synthase (FAD): Calni_0294.
5. dTMP <=> dTDP. ATP + dTMP <=> ADP + dTDP (R02094, EC 2.7.4.9). Catalysed by dTMP kinase: Calni_0918.
6. dTDP <=> dTTP. ATP + dTDP <=> ADP + dTTP (R02093, EC 2.7.4.6). Catalysed by nucleoside-diphosphate kinase: Calni_1237.

## Menaquinone biosynthesis, futalosine pathway (module M00930, partly present)
1. Chorismate <=> 3-[(1-Carboxyvinyl)oxy]benzoate. Chorismate <=> 3-[(1-Carboxyvinyl)oxy]benzoate + H2O (R10666, EC 4.2.1.151). Catalysed by chorismate dehydratase: Calni_1185.
2. 3-[(1-Carboxyvinyl)oxy]benzoate <=> 6-Amino-6-deoxyfutalosine. S-Adenosyl-L-methionine + 3-[(1-Carboxyvinyl)oxy]benzoate + H2O <=> 6-Amino-6-deoxyfutalosine + L-Methionine + HCO3- (R10667, EC 2.5.1.120). Catalysed by aminodeoxyfutalosine synthase: Calni_1638.
3. 6-Amino-6-deoxyfutalosine <=> Futalosine. Reaction R10695. No gene is listed for this step.
4. Futalosine <=> Dehypoxanthine futalosine. Futalosine + H2O <=> Dehypoxanthine futalosine + Hypoxanthine (R08587, EC 3.2.2.26). Catalysed by futalosine hydrolase: Calni_1363.
5. Dehypoxanthine futalosine <=> Cyclic dehypoxanthine futalosine. Dehypoxanthine futalosine + S-Adenosyl-L-methionine <=> Cyclic dehypoxanthine futalosine + 5'-Deoxyadenosine + L-Methionine (R08588, EC 1.21.98.1). Catalysed by cyclic dehypoxanthinyl futalosine synthase: Calni_2061.
6. Cyclic dehypoxanthine futalosine <=> 1,4-Dihydroxy-6-naphthoate. Cyclic dehypoxanthine futalosine <=> 1,4-Dihydroxy-6-naphthoate + Glycerone (R08589, EC 4.1.99.29). Catalysed by 5,8-dihydroxy-2-naphthoate synthase: Calni_0911.

## ADP-LDmanHep biosynthesis, sedoheptulose-7P => ADP-LDmanHep (module M00064, partly present)
1. Sedoheptulose 7-phosphate <=> D-glycero-beta-D-manno-Heptose 7-phosphate (R05645, EC 5.3.1.28). Catalysed by D-sedoheptulose 7-phosphate isomerase: Calni_1741.
2. D-glycero-beta-D-manno-Heptose 7-phosphate <=> D-glycero-beta-D-manno-Heptose 1,7-bisphosphate. ATP + D-glycero-beta-D-manno-Heptose 7-phosphate <=> ADP + D-glycero-beta-D-manno-Heptose 1,7-bisphosphate (R05646, EC 2.7.1.167). Catalysed by D-glycero-beta-D-manno-heptose-7-phosphate kinase: Calni_1316.
3. D-glycero-beta-D-manno-Heptose 1,7-bisphosphate <=> D-glycero-beta-D-manno-Heptose 1-phosphate. D-glycero-beta-D-manno-Heptose 1,7-bisphosphate + H2O <=> D-glycero-beta-D-manno-Heptose 1-phosphate + Orthophosphate (R05647, EC 3.1.3.82). Catalysed by D-glycero-D-manno-heptose 1,7-bisphosphate phosphatase: Calni_0507.
4. D-glycero-beta-D-manno-Heptose 1-phosphate <=> ADP-D-glycero-beta-D-manno-heptose. ATP + D-glycero-beta-D-manno-Heptose 1-phosphate <=> Diphosphate + ADP-D-glycero-beta-D-manno-heptose (R05644, EC 2.7.7.70). Catalysed by D-glycero-beta-D-manno-heptose 1-phosphate adenylyltransferase: Calni_1740.
5. ADP-D-glycero-beta-D-manno-heptose <=> ADP-L-glycero-beta-D-manno-heptose. Reaction R05176. No gene is listed for this step.

## NAD biosynthesis, aspartate => quinolinate => NAD (module M00115, partly present)
1. L-Aspartate <=> Iminoaspartate. L-Aspartate + Oxygen <=> Iminoaspartate + Hydrogen peroxide (R00481, EC 1.4.3.16). Catalysed by L-aspartate oxidase: Calni_1125.
2. Iminoaspartate <=> Quinolinate. Reaction R04292. No gene is listed for this step.
3. Quinolinate <=> Nicotinate D-ribonucleotide. Nicotinate D-ribonucleotide + Diphosphate + CO2 <=> Quinolinate + 5-Phospho-alpha-D-ribose 1-diphosphate (R03348, EC 2.4.2.19). Catalysed by nicotinate-nucleotide pyrophosphorylase (carboxylating): Calni_1310.
4. Nicotinate D-ribonucleotide <=> Deamino-NAD+. ATP + Nicotinate D-ribonucleotide <=> Diphosphate + Deamino-NAD+ (R03005, EC 2.7.7.18). Catalysed by nicotinate-nucleotide adenylyltransferase: Calni_1258.
5. Deamino-NAD+ <=> NAD+. ATP + Deamino-NAD+ + Ammonia <=> AMP + Diphosphate + NAD+ (R00189, EC 6.3.1.5). Catalysed by NAD+ synthase: Calni_0136.

## Molybdenum cofactor biosynthesis, GTP => molybdenum cofactor (module M00880, partly present)
1. GTP <=> (8S)-3',8-Cyclo-7,8-dihydroguanosine 5'-triphosphate. GTP + S-Adenosyl-L-methionine + Reduced acceptor <=> (8S)-3',8-Cyclo-7,8-dihydroguanosine 5'-triphosphate + 5'-Deoxyadenosine + L-Methionine + Acceptor (R09394, EC 4.1.99.22). Catalysed by GTP 3',8-cyclase: Calni_1795.
2. (8S)-3',8-Cyclo-7,8-dihydroguanosine 5'-triphosphate <=> Precursor Z. (8S)-3',8-Cyclo-7,8-dihydroguanosine 5'-triphosphate + H2O <=> Precursor Z + Diphosphate (R11372, EC 4.6.1.17). Catalysed by cyclic pyranopterin monophosphate synthase: Calni_0138.
3. Precursor Z <=> Molybdopterin. Reaction R09395. No gene is listed for this step.
4. Molybdopterin <=> Adenylated molybdopterin. ATP + Molybdopterin <=> Diphosphate + Adenylated molybdopterin (R09726, EC 2.7.7.75). Catalysed by molybdopterin adenylyltransferase: Calni_0917.
5. Adenylated molybdopterin <=> Molybdoenzyme molybdenum cofactor. Adenylated molybdopterin + Molybdate <=> Molybdoenzyme molybdenum cofactor + AMP + H2O (R09735, EC 2.10.1.1). Catalysed by molybdopterin molybdotransferase: Calni_0704.

## Adenine ribonucleotide degradation, AMP => Urate (module M00958, partly present)
1. AMP <=> IMP. Reaction R00181. No gene is listed for this step.
2. IMP <=> Inosine. IMP + H2O <=> Inosine + Orthophosphate (R01126, EC 3.1.3.5). Catalysed by 5'/3'-nucleotidase: 5'-nucleotidase (Calni_0633).
3. From the substrate of step 1: AMP <=> Adenosine. AMP + H2O <=> Adenosine + Orthophosphate (R00183, EC 3.1.3.5). Catalysed by 5'/3'-nucleotidase: 5'-nucleotidase.
4. Adenosine <=> Inosine. Adenosine + H2O <=> Inosine + Ammonia (R01560, EC 3.5.4.4). Catalysed by purine-nucleoside/S-methyl-5'-thioadenosine phosphorylase / adenosine deaminase: Calni_1099.
5. Inosine <=> Hypoxanthine. Inosine + Orthophosphate <=> Hypoxanthine + alpha-D-Ribose 1-phosphate (R01863, EC 2.4.2.1). Catalysed by purine-nucleoside/S-methyl-5'-thioadenosine phosphorylase / adenosine deaminase: Calni_1099.
6. Hypoxanthine <=> Xanthine. Reaction R01768 or R01769. No gene is listed for this step.
7. Xanthine <=> Urate. Reaction R02103 or R02107. No gene is listed for this step.

## UDP-ManNAc3NAcA biosynthesis, UDP-GlcNAc => UDP-ManNAc3NAcA (module M01035, partly present)
1. UDP-N-acetyl-alpha-D-glucosamine <=> UDP-N-acetyl-2-amino-2-deoxy-D-glucuronate. UDP-N-acetyl-alpha-D-glucosamine + 2 NAD+ + H2O <=> UDP-N-acetyl-2-amino-2-deoxy-D-glucuronate + 2 NADH + 2 H+ (R00421, EC 1.1.1.136). Catalysed by UDP-N-acetyl-D-glucosamine/UDP-N-acetyl-D-galactosamine dehydrogenase: Calni_0837.
2. UDP-N-acetyl-2-amino-2-deoxy-D-glucuronate <=> UDP-2-acetamido-2-deoxy-alpha-D-ribo-hex-3-uluronate. UDP-N-acetyl-2-amino-2-deoxy-D-glucuronate + NAD+ <=> UDP-2-acetamido-2-deoxy-alpha-D-ribo-hex-3-uluronate + NADH + H+ (R10140, EC 1.1.1.335). Catalysed by UDP-N-acetyl-2-amino-2-deoxyglucuronate dehydrogenase: Calni_1806.
3. UDP-2-acetamido-2-deoxy-alpha-D-ribo-hex-3-uluronate <=> UDP-2-acetamido-3-amino-2,3-dideoxy-alpha-D-glucuronate. Reaction R10141. No gene is listed for this step.
4. UDP-2-acetamido-3-amino-2,3-dideoxy-alpha-D-glucuronate <=> UDP-2,3-diacetamido-2,3-dideoxy-alpha-D-glucuronate. Acetyl-CoA + UDP-2-acetamido-3-amino-2,3-dideoxy-alpha-D-glucuronate <=> CoA + UDP-2,3-diacetamido-2,3-dideoxy-alpha-D-glucuronate (R10100, EC 2.3.1.201). Catalysed by UDP-2-acetamido-3-amino-2,3-dideoxy-glucuronate N-acetyltransferase: Calni_1805.
5. UDP-2,3-diacetamido-2,3-dideoxy-alpha-D-glucuronate <=> UDP-2,3-diacetamido-2,3-dideoxy-alpha-D-mannuronate (R09600, EC 5.1.3.23). Catalysed by UDP-GlcNAc3NAcA epimerase: Calni_1804.

## GDP-D-Rha4N biosynthesis, Fru-6P => GDP-D-Rha4N (module M01006, partly present)
1. D-Fructose 6-phosphate <=> D-Mannose 6-phosphate. Reaction R00772. No gene is listed for this step.
2. D-Mannose 6-phosphate <=> D-Mannose 1-phosphate (R01818, EC 5.4.2.8). Catalysed by phosphomannomutase / phosphoglucomutase: Calni_1381; mannose-1-phosphate guanylyltransferase / phosphomannomutase: Calni_0991.
3. D-Mannose 1-phosphate <=> GDP-mannose. GTP + D-Mannose 1-phosphate <=> Diphosphate + GDP-mannose (R00885, EC 2.7.7.13). Catalysed by mannose-1-phosphate guanylyltransferase: Calni_1184; mannose-1-phosphate guanylyltransferase / phosphomannomutase: Calni_0991.
4. GDP-mannose <=> GDP-4-dehydro-6-deoxy-D-mannose. Reaction R00888 (Calni_1168, Calni_1961), as in step 1 of module M01016.
5. GDP-4-dehydro-6-deoxy-D-mannose <=> GDP-4-amino-4,6-dideoxy-alpha-D-mannose. GDP-4-amino-4,6-dideoxy-alpha-D-mannose + 2-Oxoglutarate <=> GDP-4-dehydro-6-deoxy-D-mannose + L-Glutamate (R10460, EC 2.6.1.102). Catalysed by perosamine synthetase: Calni_1964.

## Tyrosine biosynthesis, chorismate => HPP => tyrosine (module M00025, partly present)
1. Chorismate <=> Prephenate (R01715, EC 5.4.99.5). Catalysed by chorismate mutase / prephenate dehydratase: chorismate mutase (Calni_0088).
2. Prephenate <=> 3-(4-Hydroxyphenyl)pyruvate. Prephenate + NAD+ <=> 3-(4-Hydroxyphenyl)pyruvate + CO2 + NADH + H+ (R01728, EC 1.3.1.12). Catalysed by prephenate dehydrogenase: Calni_0091.
3. 3-(4-Hydroxyphenyl)pyruvate <=> L-Tyrosine. L-Tyrosine + 2-Oxoglutarate <=> 3-(4-Hydroxyphenyl)pyruvate + L-Glutamate (R00734, EC 2.6.1.9). Catalysed by histidinol-phosphate aminotransferase: Calni_0089.

## C10-C20 isoprenoid biosynthesis, bacteria (module M00364, partly present)
1. Dimethylallyl diphosphate + Isopentenyl diphosphate <=> Geranyl diphosphate. Dimethylallyl diphosphate + Isopentenyl diphosphate <=> Diphosphate + Geranyl diphosphate (R01658, EC 2.5.1.1). Catalysed by geranylgeranyl diphosphate synthase, type II: Calni_0274.
2. Geranyl diphosphate + Isopentenyl diphosphate <=> trans,trans-Farnesyl diphosphate. Geranyl diphosphate + Isopentenyl diphosphate <=> Diphosphate + trans,trans-Farnesyl diphosphate (R02003, EC 2.5.1.10). Catalysed by geranylgeranyl diphosphate synthase, type II: Calni_0274.
3. trans,trans-Farnesyl diphosphate + Isopentenyl diphosphate <=> Geranylgeranyl diphosphate. trans,trans-Farnesyl diphosphate + Isopentenyl diphosphate <=> Diphosphate + Geranylgeranyl diphosphate (R02061, EC 2.5.1.29). Catalysed by geranylgeranyl diphosphate synthase, type II: Calni_0274.

## C1-unit interconversion, prokaryotes (module M00140, partly present)
1. Tetrahydrofolate <=> 5,10-Methylenetetrahydrofolate. 5,10-Methylenetetrahydrofolate + Glycine + H2O <=> Tetrahydrofolate + L-Serine (R00945, EC 2.1.2.1). Catalysed by glycine hydroxymethyltransferase: Calni_0592.
2. 5,10-Methylenetetrahydrofolate <=> 5,10-Methenyltetrahydrofolate. 5,10-Methylenetetrahydrofolate + NADP+ <=> 5,10-Methenyltetrahydrofolate + NADPH (R01220, EC 1.5.1.5). Catalysed by methylenetetrahydrofolate dehydrogenase (NADP+) / methenyltetrahydrofolate cyclohydrolase: 5 (Calni_0007).
3. 5,10-Methenyltetrahydrofolate <=> 10-Formyltetrahydrofolate. 5,10-Methenyltetrahydrofolate + H2O <=> 10-Formyltetrahydrofolate + H+ (R01655, EC 3.5.4.9). Catalysed by methylenetetrahydrofolate dehydrogenase (NADP+) / methenyltetrahydrofolate cyclohydrolase: 5.
4. 10-Formyltetrahydrofolate <=> Tetrahydrofolate. Reaction R00943. No gene is listed for this step.

## Propanoyl-CoA metabolism, propanoyl-CoA => succinyl-CoA (module M00741, partly present)
1. Propanoyl-CoA <=> (S)-Methylmalonyl-CoA. ATP + Propanoyl-CoA + HCO3- <=> ADP + Orthophosphate + (S)-Methylmalonyl-CoA (R01859, EC 6.4.1.3). Catalysed by propionyl-CoA carboxylase beta subunit: Calni_0564.
2. (S)-Methylmalonyl-CoA <=> (R)-Methylmalonyl-CoA. (R)-Methylmalonyl-CoA <=> (S)-Methylmalonyl-CoA (R02765, EC 5.1.99.1). Catalysed by methylmalonyl-CoA/ethylmalonyl-CoA epimerase: Calni_1046.
3. (R)-Methylmalonyl-CoA <=> Succinyl-CoA (R00833, EC 5.4.99.2). Catalysed by methylmalonyl-CoA mutase: Calni_0567.

## Isoleucine biosynthesis, pyruvate => 2-oxobutanoate (module M00535, partly present)
1. Pyruvate <=> (R)-2-Methylmalate. Reaction R07399. No gene is listed for this step.
2. (R)-2-Methylmalate <=> 2-Methylmaleate. (R)-2-Methylmalate <=> 2-Methylmaleate + H2O (R03896, EC 4.2.1.35). Catalysed by 3-isopropylmalate/(R)-2-methylmalate dehydratase large subunit: Calni_2034; 3-isopropylmalate/(R)-2-methylmalate dehydratase small subunit: Calni_2035.
3. 2-Methylmaleate <=> D-erythro-3-Methylmalate. 2-Methylmaleate + H2O <=> D-erythro-3-Methylmalate (R03898, EC 4.2.1.35). Catalysed by 3-isopropylmalate/(R)-2-methylmalate dehydratase large subunit: Calni_2034; 3-isopropylmalate/(R)-2-methylmalate dehydratase small subunit: Calni_2035.
4. D-erythro-3-Methylmalate <=> 2-Oxobutanoate. 2-Oxobutanoate + CO2 + NADH + H+ <=> D-erythro-3-Methylmalate + NAD+ (R00994, EC 1.1.1.85). Catalysed by 3-isopropylmalate dehydrogenase: Calni_1247.

## Glycogen biosynthesis, glucose-1P => glycogen/starch (module M00854, partly present)
1. D-Glucose 1-phosphate <=> UDP-glucose. Reaction R00289 (Calni_1635), as in step 3 of module M00549.
2. UDP-glucose <=> Amylose. Reaction R00292. No gene is listed for this step.
3. From the substrate of step 1: D-Glucose 1-phosphate <=> ADP-glucose. Reaction R00948. No gene is listed for this step.
4. ADP-glucose <=> Amylose. ADP-glucose + Amylose <=> ADP + Amylose (R02421, EC 2.4.1.21). Catalysed by starch synthase: Calni_1709.
5. Amylose <=> Starch (R02110, EC 2.4.1.18). Catalysed by 1,4-alpha-glucan branching enzyme: Calni_1641.

## Thiamine salvage pathway, HMP/HET => TMP (module M00899, partly present)
1. 5-(2-Hydroxyethyl)-4-methylthiazole <=> 4-Methyl-5-(2-phosphooxyethyl)thiazole. Reaction R04448. No gene is listed for this step.
2. New starting compound: 4-Amino-5-hydroxymethyl-2-methylpyrimidine <=> 4-Amino-2-methyl-5-(phosphooxymethyl)pyrimidine. ATP + 4-Amino-5-hydroxymethyl-2-methylpyrimidine <=> ADP + 4-Amino-2-methyl-5-(phosphooxymethyl)pyrimidine (R03471, EC 2.7.1.49). Catalysed by hydroxymethylpyrimidine/phosphomethylpyrimidine kinase: Calni_0108.
3. 4-Amino-2-methyl-5-(phosphooxymethyl)pyrimidine <=> 4-Amino-5-hydroxymethyl-2-methylpyrimidine diphosphate. Reaction R04509 (Calni_0108), as in step 7 of module M00127.
4. 4-Amino-5-hydroxymethyl-2-methylpyrimidine diphosphate + 4-Methyl-5-(2-phosphooxyethyl)thiazole <=> Thiamin monophosphate. 4-Amino-5-hydroxymethyl-2-methylpyrimidine diphosphate + 4-Methyl-5-(2-phosphooxyethyl)thiazole <=> Diphosphate + Thiamin monophosphate (R03223, EC 2.5.1.3). Catalysed by thiamine-phosphate pyrophosphorylase: Calni_0756.

## CMP-Pse5Ac7Ac biosynthesis, UDP-GlcNAc => CMP-Pse5Ac7Ac (module M01007, partly present)
1. UDP-N-acetyl-alpha-D-glucosamine <=> UDP-2-acetamido-2,6-dideoxy-beta-L-arabino-hexos-4-ulose. UDP-N-acetyl-alpha-D-glucosamine <=> UDP-2-acetamido-2,6-dideoxy-beta-L-arabino-hexos-4-ulose + H2O (R09697, EC 4.2.1.115). Catalysed by UDP-N-acetylglucosamine 4,6-dehydratase: Calni_0709.
2. UDP-2-acetamido-2,6-dideoxy-beta-L-arabino-hexos-4-ulose <=> UDP-4-amino-4,6-dideoxy-N-acetyl-beta-L-altrosamine. Reaction R09825. No gene is listed for this step.
3. UDP-4-amino-4,6-dideoxy-N-acetyl-beta-L-altrosamine <=> UDP-2,4-bis(acetamido)-2,4,6-trideoxy-beta-L-altropyranose. UDP-4-amino-4,6-dideoxy-N-acetyl-beta-L-altrosamine + Acetyl-CoA <=> UDP-2,4-bis(acetamido)-2,4,6-trideoxy-beta-L-altropyranose + CoA (R09842, EC 2.3.1.202). Catalysed by UDP-4-amino-4,6-dideoxy-N-acetyl-beta-L-altrosamine N-acetyltransferase: Calni_0722.
4. UDP-2,4-bis(acetamido)-2,4,6-trideoxy-beta-L-altropyranose <=> 2,4-Bis(acetamido)-2,4,6-trideoxy-beta-L-altropyranose. Reaction R09834. No gene is listed for this step.
5. 2,4-Bis(acetamido)-2,4,6-trideoxy-beta-L-altropyranose <=> Pseudaminic acid. 2,4-Bis(acetamido)-2,4,6-trideoxy-beta-L-altropyranose + Phosphoenolpyruvate + H2O <=> Pseudaminic acid + Orthophosphate (R09841, EC 2.5.1.97). Catalysed by pseudaminic acid synthase: Calni_0723.
6. Pseudaminic acid <=> CMP-pseudaminic acid. Reaction R09843. No gene is listed for this step.
